One subsystem of ec042 (PaulineGHG/aucomana), a genome-scale metabolic model of an organism or community that the file does not name: 5 reactions and 5 genes.

1. putative colanic biosynthesis UDP-glucose lipid carrier transferase
   UDP-α-D-glucose + di-trans,octa-cis-undecaprenyl phosphate → UMP + α-D-Glc-PP-Und  (cytosol)
   Genes: EC042_2284

2. putative colanic acid biosynthesis glycosyl transferase
   α-D-Glc-PP-Und + GDP-β-L-fucose → α-L-Fuc-(1->3)-α-D-Glc-PP-Und + GDP + H+  (cytosol)
   Genes: EC042_2287

3. putative colanic acid biosynthesis acetyltransferase
   acetyl-CoA + α-L-Fuc-(1->3)-α-D-Glc-PP-Und → CoA + 2/3-O-Ac-α-L-Fuc-(1→3)-α-D-Glc-PP-Und  (cytosol)
   Genes: EC042_2291

4. putative colanic acid biosynthesis glycosyl transferase
   GDP-β-L-fucose + 2/3-O-Ac-α-L-Fuc-(1→3)-α-D-Glc-PP-Und → α-L-Fuc-(1→4)-2/3-O-Ac-α-L-Fuc-(1→3)-α-D-Glc-PP-Und + GDP + H+  (cytosol)
   Genes: EC042_2292

5. putative flippase (Putative export protein)
   4,6-pyr-α-D-Gal-(1→4)-β-D-GlcA-(1→3)-2-O-Ac-α-D-Gal-(1→3)-α-L-Fuc-(1→4)-3-O-Ac-α-L-Fuc-(1→3)-α-D-Glc-PP-Und [cytosol] + H+ [extracellular] → 4,6-pyr-α-D-Gal-(1→4)-β-D-GlcA-(1→3)-2-O-Ac-α-D-Gal-(1→3)-α-L-Fuc-(1→4)-3-O-Ac-α-L-Fuc-(1→3)-α-D-Glc-PP-Und [extracellular] + H+ [cytosol]
   Genes: EC042_2283

Genes: EC042_2284, EC042_2283, EC042_2287, EC042_2291, EC042_2292

Subsystem: colanic acid (Escherichia coli K12) biosynthesis